Glutamine, Glutamate, Aspartate and Asparagine Biosynthesis in Aromatoleum aromaticum EbN1
Subsystem of Azoarcus_sp._EbN1_SEED_model (yw595/SEED), a genome-scale metabolic model of Aromatoleum aromaticum EbN1. It holds 7 reactions and 10 genes.

1. L-aspartate:L-glutamine amido-ligase (AMP-forming) (rxn00416), EC 6.3.5.4
   H2O + ATP + L-Aspartate + L-Glutamine => PPi + AMP + L-Glutamate + L-Asparagine  (cytosol)
   Genes: (peg.1965 and peg.1967) or (peg.2723) or (peg.2996)

2. L-Glutamate:NADP+ oxidoreductase (transaminating) (rxn00085), EC 1.4.1.13
   NADP + 2 L-Glutamate <=> NADPH + 2-Oxoglutarate + L-Glutamine + H+  (cytosol)
   Genes: peg.2492

3. L-Glutamate:NAD+ oxidoreductase (deaminating) (rxn00182), EC 1.4.1.2
   H2O + NAD + L-Glutamate <=> NADH + NH3 + 2-Oxoglutarate + H+  (cytosol)
   Genes: peg.2358

4. L-Aspartate:2-oxoglutarate aminotransferase (rxn00260), EC 2.6.1.1
   2-Oxoglutarate + L-Aspartate <=> L-Glutamate + Oxaloacetate  (cytosol)
   Genes: peg.2712

5. L-Glutamate:ammonia ligase (ADP-forming) (rxn00187), EC 6.3.1.2
   ATP + NH3 + L-Glutamate => ADP + Phosphate + L-Glutamine + H+  (cytosol)
   Genes: peg.1671

6. L-Glutamate racemase (rxn00193), EC 5.1.1.3
   L-Glutamate <=> D-Glutamate  (cytosol)
   Genes: peg.2820

7. L-Asparagine amidohydrolase (rxn00342), EC 3.5.1.38
   H2O + L-Asparagine => NH3 + L-Aspartate  (cytosol)
   Genes: peg.2351

Genes: peg.1965, peg.1967, peg.2723, peg.2996, peg.2351, peg.2492, peg.1671, peg.2820, peg.2358, peg.2712